One subsystem of AGORA 1.03 Neisseria macacae ATCC 33926, a genome-scale metabolic model of Neisseria macacae ATCC 33926: 11 reactions and 10 genes.

1. 3,4-Dihydroxy-2-butanone-4-phosphate synthase, EC 4.1.99.12
   D-ribulose 5-phosphate(2-) → 3,4-dihydroxy-2-butanone 4-phosphate + Formate + H+  (cytosol)
   Genes: (g.28897.CDS.1559 or g.28897.CDS.1366 or g.28897.CDS.54) and g.28897.CDS.1366

2. riboflavin synthase, EC 2.5.1.78, 2.5.1.9
   4-(1-D-Ribitylamino)-5-aminouracil + 3,4-dihydroxy-2-butanone 4-phosphate → 6,7-Dimethyl-8-(1-D-ribityl)lumazine + 2 H2O + phosphate  (cytosol)
   Genes: g.28897.CDS.1956

3. riboflavin synthase, EC 2.5.1.9
   2 6,7-Dimethyl-8-(1-D-ribityl)lumazine → 4-(1-D-Ribitylamino)-5-aminouracil + Riboflavin  (cytosol)
   Genes: g.28897.CDS.1305

4. flavin reductase (NAD), EC 1.5.1.36, 1.5.1.41
   H+ + NADH + Riboflavin → NAD+ + Reduced riboflavin  (cytosol)
   Genes: g.28897.CDS.2437

5. Riboflavin Kinase, EC 2.7.1.26
   ATP + Riboflavin → ADP + FMN + H+  (cytosol)
   Genes: g.28897.CDS.351 and g.28897.CDS.351

6. FMN Adenylyltransferase, EC 2.7.7.2
   ATP + FMN + H+ → FAD + Diphosphate  (cytosol)
   Genes: g.28897.CDS.351 and g.28897.CDS.351

7. GTP cyclohydrolase II
   GTP + 3 H2O → 2,5-Diamino-6-hydroxy-4-(5-phosphoribosylamino)-pyrimidine + Formate + 2 H+ + Diphosphate  (cytosol)
   Genes: g.28897.CDS.54 or g.28897.CDS.1559 or g.28897.CDS.1366

8. diaminohydroxyphosphoribosylaminopyrimidine deaminase
   2,5-Diamino-6-hydroxy-4-(5-phosphoribosylamino)-pyrimidine + H2O + H+ → 5-Amino-6-(5-phosphoribosylamino)uracil + Ammonium  (cytosol)
   Genes: g.28897.CDS.70 and g.28897.CDS.70

9. 5-amino-6-(5-phosphoribosylamino)uracil reductase, EC 1.1.1.193
   5-Amino-6-(5-phosphoribosylamino)uracil + H+ + NADPH → 5-Amino-6-(5-phosphoribitylamino)uracil + NADP+  (cytosol)
   Genes: g.28897.CDS.70 or g.28897.CDS.70

10. pyrimidine phosphatase, EC 3.1.3.-, 3.1.3.104
   5-Amino-6-(5-phosphoribitylamino)uracil + H2O → 4-(1-D-Ribitylamino)-5-aminouracil + phosphate  (cytosol)
   Genes: unknown gene

11. GTP diphosphokinase, EC 2.7.6.5
   ATP + GTP → AMP + Guanosine 3-diphosphate 5-triphosphate + H+  (cytosol)
   Genes: g.28897.CDS.2375 or g.28897.CDS.317

Genes: g.28897.CDS.70, g.28897.CDS.1559, g.28897.CDS.1366, g.28897.CDS.54, g.28897.CDS.2437, g.28897.CDS.351, g.28897.CDS.2375, g.28897.CDS.317, g.28897.CDS.1956, g.28897.CDS.1305

Subsystem: Vitamin B2 metabolism